One subsystem of AGORA2 Helicobacter pylori 52, a genome-scale metabolic model of Helicobacter pylori 52, version 2.01: 4 reactions and 8 genes.
Reactions are grouped by the subsystem they have in other AGORA2 strains.

- 2-Dehydro-3-deoxy-D-galactonate 6-phosphate <-> Glyceraldehyde 3-phosphate + Pyruvate in the cytoplasm. 2-dehydro-3-deoxy-6-phosphogalactonate aldolase (EC 4.1.2.21), encoded by HPKB_RS02745 or HPKB_RS07140 or WP_000856989.1.
- D-Glucose 1-phosphate + H+ + UTP <-> Diphosphate + UDPglucose in the cytoplasm. UTP-Glucose-1-Phosphate Uridylyltransferase (EC 2.7.7.9), encoded by WP_000591465.1 or HPKB_RS03560.
- UDPglucose <-> UDP-D-galactose(2-) in the cytoplasm. UDPglucose 4-Epimerase (EC 5.1.3.2), encoded by WP_001196121.1 or HPKB_RS05200.
- 1,4-Lactone + H2O <-> 4-Hydroxyacid + H+ in the cytoplasm. 1,4-Lactone hydroxyacylhydrolase, encoded by WP_000173992.1.

Genes: HPKB_RS02745, HPKB_RS07140, WP_000856989.1, WP_000591465.1, HPKB_RS03560, WP_000173992.1, WP_001196121.1, HPKB_RS05200

Subsystem: Galactose metabolism